One subsystem of AGORA 1.03 Lactobacillus delbrueckii subsp. bulgaricus ATCC 11842, a genome-scale metabolic model of Lactobacillus delbrueckii subsp. bulgaricus ATCC 11842: 7 reactions and 3 genes.

1. Isoleucine Transaminase, EC 2.6.1.42
   2-Oxoglutarate + L-isoleucine <=> 3-methyl-2-oxopentanoate + L-glutamate(1-)  (cytosol)
   Genes: 390333.10.peg.1194

2. 2-oxoisovalerate dehydrogenase (acylating; 3-methyl-2-oxopentanoate), EC 1.2.1, 1.2.1.25
   3-methyl-2-oxopentanoate + CoA + NAD+ => 2-methylbutanoyl-CoA(4-) + CO2 + NADH  (cytosol)

3. Leucine Transaminase, EC 2.6.1.42, 2.6.1.6, 2.6.1.67
   2-Oxoglutarate + L-leucine <=> 4-methyl-2-oxopentanoate + L-glutamate(1-)  (cytosol)
   Genes: 390333.7.peg.1166

4. 2-oxoisovalerate dehydrogenase (acylating; 4-methyl-2-oxopentaoate), EC 1.2.1, 1.2.1.25
   4-methyl-2-oxopentanoate + CoA + NAD+ <=> CO2 + Isovaleryl-CoA + NADH  (cytosol)

5. Valine Transaminase, EC 2.6.1.42, 2.6.1.6
   2-Oxoglutarate + L-valine <=> 3-methyl-2-oxobutanoate + L-glutamate(1-)  (cytosol)
   Genes: 390333.10.peg.1194

6. 2-oxoisovalerate dehydrogenase (acylating; 3-methyl-2-oxobutanoate), EC 1.2.1.25
   3-methyl-2-oxobutanoate + CoA + NAD+ => CO2 + isobutyryl-CoA(4-) + NADH  (cytosol)

7. 2-Methylacetyl-CoA thiolase, EC 2.3.1.16, 2.3.1.9
   2-methylacetoacetyl-CoA(4-) + CoA => Acetyl-CoA + Propanoyl-CoA  (cytosol)
   Genes: 390333.10.peg.824

Genes: 390333.10.peg.1194, 390333.7.peg.1166, 390333.10.peg.824

Subsystem: Valine, leucine, and isoleucine metabolism